Cardiolipin Biosynthesis CL(i-12:0/a-13:0/a-25:0/i-12:0)[rac] (SMP0589192)

Organism: Rattus norvegicus
Category: Metabolite Pathway / Metabolic
Propagated by homology from SMP0356929

Summary
Cardiolipin (CL) is an important component of the inner mitochondrial membrane where it constitutes about 20% of the total lipid composition. It is essential for the optimal function of numerous enzymes that are involved in mitochondrial energy metabolism (Wikipedia). Cardiolipin biosynthesis occurs mainly in the mitochondria, but there also exists an alternative synthesis route for CDP-diacylglycerol that takes place in the endoplasmic reticulum. This second route may supplement this pathway. All membrane-localized enzymes are coloured dark green in the image. First, dihydroxyacetone phosphate (or glycerone phosphate) from glycolysis is used by the cytosolic enzyme glycerol-3-phosphate dehydrogenase [NAD(+)] to synthesize sn-glycerol 3-phosphate. Second, the mitochondrial outer membrane enzyme glycerol-3-phosphate acyltransferase esterifies an acyl-group to the sn-1 position of sn-glycerol 3-phosphate to form 1-acyl-sn-glycerol 3-phosphate (lysophosphatidic acid or LPA). Third, the enzyme 1-acyl-sn-glycerol-3-phosphate acyltransferase converts LPA into phosphatidic acid (PA or 1,2-diacyl-sn-glycerol 3-phosphate) by esterifying an acyl-group to the sn-2 position of the glycerol backbone. PA is then transferred to the inner mitochondrial membrane to continue cardiolipin synthesis. Fourth, magnesium-dependent phosphatidate cytidylyltransferase catalyzes the conversion of PA into CDP-diacylglycerol. Fifth, CDP-diacylglycerol--glycerol-3-phosphate 3-phosphatidyltransferase synthesizes phosphatidylglycerophosphate (PGP). Sixth, phosphatidylglycerophosphatase and protein-tyrosine phosphatase dephosphorylates PGP to form phosphatidylglycerol (PG). Last, cardiolipin synthase catalyzes the synthesis of cardiolipin by transferring a phosphatidyl group from a second CDP-diacylglycerol to PG. It requires a divalent metal cation cofactor.

References
PMID 15057822, PMID 22673903, PMID 15489334, PMID 15632090